Purine Degradation (SMP0465537)

Organism: Edwardsiella tarda FL6-60
Category: Metabolite Pathway / Metabolic
Propagated by homology from SMP0001901

Description:
Pseudouridine is phosphorylated by interacting with atp and a psuK resulting in the release of an ADP, a hydrogen ion and a pseudouridine 5'-phosphate. The latter compound then reacts with water through a pseudouridine 5'-phosphate glycosidase resulting in the release of a uracil and D-ribofuranose 5-phosphate